Photosynthesis in an organism or community that the file does not name
Subsystem of ModelinRefCondition_dudp (SystemsBioinformatics/cbmpy), a genome-scale metabolic model of an organism or community that the file does not name. It holds 11 reactions.
The model file names no subsystems; reactions are grouped by the subsystem or pathway that their identifiers have in BiGG, VMH, KEGG or MetaCyc, so a group may be only a fragment of its pathway.

reaction | equation | compartment | EC | gene rule | PMID
Mehler reaction | H+ + 0.5 O2 + NADPH -> H2O + NADP+ | cytosol | 1.6.3.2 | - | -
photosystem I (ferrocytochrome) | 2 Ferrocytochrome c6 [thylakoid lumen] + 2 Oxidized ferredoxin [cytosol] + 2 Photon [cytosol] -> 2 Ferricytochrome c6 [thylakoid lumen] + 2 Reduced ferredoxin [cytosol] | several | - | - | -
ferredoxin---NADP+ reductase | H+ + NADP+ + 2 Reduced ferredoxin <-> NADPH + 2 Oxidized ferredoxin | cytosol | 1.18.1.2 | - | -
photosystem I (plastocyanin) | 2 Plastocyanin(Cu+) [thylakoid lumen] + 2 Oxidized ferredoxin [cytosol] + 2 Photon [cytosol] -> 2 Plastocyanin(Cu2+) [thylakoid lumen] + 2 Reduced ferredoxin [cytosol] | several | - | - | -
Cyclic Electron Flow | 2 H+ [cytosol] + Plastoquinone [thylakoid lumen] + 2 Reduced ferredoxin [cytosol] -> Plastoquinol [thylakoid lumen] + 2 Oxidized ferredoxin [cytosol] | several | - | - | -
cytochrome oxidase bd (plastocianine-8_ 2 protons) (lumen) | Plastoquinol + 0.5 O2 -> Plastoquinone + H2O | thylakoid lumen | - | - | -
photosystem II | 2 H+ [cytosol] + Plastoquinone [thylakoid lumen] + H2O [thylakoid lumen] + 2 Photon [cytosol] -> 2 H+ [thylakoid lumen] + Plastoquinol [thylakoid lumen] + 0.5 O2 [thylakoid lumen] | several | - | - | -
cytochrome b6/f complex | 2 H+ [cytosol] + Plastoquinol [thylakoid lumen] + 2 Plastocyanin(Cu2+) [thylakoid lumen] -> 4 H+ [thylakoid lumen] + Plastoquinone [thylakoid lumen] + 2 Plastocyanin(Cu+) [thylakoid lumen] | several | - | - | -
cytochrome c oxidase, synechocystis (2 protons) | 4 H+ [cytosol] + 2 Plastocyanin(Cu+) [thylakoid lumen] + 0.5 O2 [thylakoid lumen] -> 2 H+ [thylakoid lumen] + 2 Plastocyanin(Cu2+) [thylakoid lumen] + H2O [thylakoid lumen] | several | - | - | -
cytochrome b6/f complex | 2 H+ [cytosol] + 2 Ferricytochrome c6 [thylakoid lumen] + Plastoquinol [thylakoid lumen] -> 4 H+ [thylakoid lumen] + 2 Ferrocytochrome c6 [thylakoid lumen] + Plastoquinone [thylakoid lumen] | several | - | - | -
cytochrome c oxidase, synechocystis (2 protons) | 4 H+ [cytosol] + 2 Ferrocytochrome c6 [thylakoid lumen] + 0.5 O2 [thylakoid lumen] -> 2 H+ [thylakoid lumen] + 2 Ferricytochrome c6 [thylakoid lumen] + H2O [thylakoid lumen] | several | - | - | -